Lactobacillus reuteri strain 105n (Tjmoutinho/Lactobacillus): Pyrimidine metabolism
Organism: Limosilactobacillus reuteri
48 reactions and 37 genes.
The model file names no subsystems; reactions are grouped by the subsystem or pathway that their identifiers have in BiGG, VMH, KEGG or MetaCyc, so a group may be only a fragment of its pathway.

- ATP + CMP + H+ <=> ADP + CDP in the cytosol. ATP:CMP phosphotransferase (EC 2.7.4.14, 2.7.4.25), encoded by 1598_._340_._peg_._74.
- CDP + trdrd => H2O + dCDP + trdox in the cytosol. 2'-Deoxycytidine diphosphate:oxidized-thioredoxin 2'-oxidoreductase (EC 1.17.4.1), encoded by 1598_._340_._peg_._1268 and 1598_._340_._peg_._1269 and 1598_._340_._peg_._327.
- ATP + dCDP <=> ADP + dCTP in the cytosol. ATP:dCDP phosphotransferase (EC 2.7.4.6), encoded by 1598_._340_._peg_._818.
- ATP + H+ + dCMP <=> ADP + dCDP in the cytosol. ATP:dCMP phosphotransferase (EC 2.7.4.14, 2.7.4.25), encoded by 1598_._340_._peg_._74.
- NADPH + H+ + trdox <=> NADP + trdrd in the cytosol. NADPH:oxidized-thioredoxin oxidoreductase (EC 1.6.4.5, 1.8.1.9), encoded by 1598_._340_._peg_._1323 or 1598_._340_._peg_._280.
- CTP + trdrd => H2O + dCTP + trdox in the cytosol. 2'-Deoxyuridine 5'-triphosphate:oxydized-thioredoxin 2'-oxidoreductase (EC 1.17.4.2), encoded by 1598_._340_._peg_._766.
- UTP + trdrd => H2O + dUTP + trdox in the cytosol. 2'-Deoxyuridine 5'-triphosphate:oxydized-thioredoxin 2'-oxidoreductase (EC 1.17.4.2), encoded by 1598_._340_._peg_._766.
- ATP + dUDP <=> ADP + dUTP in the cytosol. ATP:dUDP phosphotransferase (EC 2.7.4.6), encoded by 1598_._340_._peg_._818.
- H2O + dUTP => PPi + 2 H+ + dUMP in the cytosol. dUTP nucleotidohydrolase (EC 3.6.1.19, 3.6.1.23), encoded by 1598_._340_._peg_._593.
- ATP + Deoxyuridine <=> ADP + H+ + dUMP in the cytosol. ATP:deoxyuridine 5'-phosphotransferase (EC 2.7.1.21), encoded by 1598_._340_._peg_._1141.
- ATP + H+ + dUMP <=> ADP + dUDP in the cytosol. ATP:dUMP phosphotransferase (EC 2.7.4.4, 2.7.4.9), encoded by 1598_._340_._peg_._2189 or 1598_._340_._peg_._265.
- H2O + dUMP => Phosphate + Deoxyuridine in the cytosol. 2'-Deoxyuridine 5'-monophosphate phosphohydrolase (EC 3.1.3.5), encoded by 1598_._340_._peg_._560.
- Phosphate + Deoxyuridine <=> Uracil + deoxyribose-1-phosphate in the cytosol. deoxyuridine:orthophosphate 2-deoxy-D-ribosyltransferase (EC 2.4.2.1, 2.4.2.23, 2.4.2.3), encoded by 1598_._340_._peg_._1023 or 1598_._340_._peg_._1024.
- Uracil + ribose-5-phosphate => H2O + Pseudouridine 5'-phosphate in the cytosol. uracil hydro-lyase (adding D-ribose 5-phosphate;pseudouridine-5'-phosphate-forming) (EC 3.2.-.-, 4.2.1.70), encoded by 1598_._340_._peg_._1992 and 1598_._340_._peg_._69.
- Uracil + PRPP => PPi + H+ + UMP in the cytosol. UMP:diphosphate phospho-alpha-D-ribosyltransferase (EC 2.4.2.9), encoded by 1598_._340_._peg_._1136 and 1598_._340_._peg_._1388.
- H2O + UMP => Phosphate + Uridine in the cytosol. Uridine 5'-monophosphate phosphohydrolase (EC 3.1.3.5), encoded by 1598_._340_._peg_._560.
- Phosphate + Uridine <=> Uracil + Ribose 1-phosphate in the cytosol. Uridine:phosphate alpha-D-ribosyltransferase (EC 2.4.2.2, 2.4.2.3), encoded by 1598_._340_._peg_._1024.
- Phosphate + Cytidine <=> Cytosine + Ribose 1-phosphate in the cytosol. Cytidine:orthophosphate alpha-D-ribosyltransferase (EC 2.4.2.2), encoded by 1598_._340_._peg_._1024.
- H2O + H+ + Cytosine => NH3 + Uracil in the cytosol. Cytosine aminohydrolase (EC 3.5.4.1), encoded by 1598_._340_._peg_._873.
- GTP + Uridine <=> GDP + H+ + UMP in the cytosol. GTP:uridine 5'-phosphotransferase (EC 2.7.1.48), encoded by 1598_._340_._peg_._171.
- ATP + H+ + UMP <=> ADP + UDP in the cytosol. ATP:UMP phosphotransferase (EC 2.7.4.14, 2.7.4.22, 2.7.4.4), encoded by 1598_._340_._peg_._1709 or (1598_._340_._peg_._2189 or 1598_._340_._peg_._265).
- ATP + Uridine <=> ADP + H+ + UMP in the cytosol. ATP:uridine 5'-phosphotransferase (EC 2.7.1.48), encoded by 1598_._340_._peg_._171.
- ITP + Uridine <=> H+ + IDP + UMP in the cytosol. ITP:uridine 5'-phosphotransferase (EC 2.7.1.48), encoded by 1598_._340_._peg_._171.
- ITP + Cytidine <=> CMP + H+ + IDP in the cytosol. ITP:cytidine 5'-phosphotransferase (EC 2.7.1.48), encoded by 1598_._340_._peg_._74.
- 5-10-Methylenetetrahydrofolate + dUMP => dTMP + Dihydrofolate in the cytosol. 5,10-Methylenetetrahydrofolate:dUMP C-methyltransferase (EC 2.1.1.45), encoded by 1598_._340_._peg_._81.
- H2O + dTMP => Phosphate + Thymidine in the cytosol. Thymidylate 5'-phosphohydrolase (EC 3.1.3.35, 3.1.3.5), encoded by 1598_._340_._peg_._560.
- ATP + Thymidine <=> ADP + H+ + dTMP in the cytosol. ATP:thymidine 5'-phosphotransferase (EC 2.7.1.21), encoded by 1598_._340_._peg_._1141.
- ATP + H+ + dTMP <=> ADP + dTDP in the cytosol. ATP:dTMP phosphotransferase (EC 2.7.4.12, 2.7.4.13, 2.7.4.9), encoded by 1598_._340_._peg_._1276.
- ATP + dTDP <=> ADP + TTP in the cytosol. ATP:dTDP phosphotransferase (EC 2.7.4.6), encoded by 1598_._340_._peg_._818.
- UDP + trdrd => H2O + dUDP + trdox in the cytosol. 2'-Deoxyuridine 5'-diphosphate:oxidized-thioredoxin 2'-oxidoreductase (EC 1.17.4.1), encoded by 1598_._340_._peg_._1268 and 1598_._340_._peg_._1269 and 1598_._340_._peg_._327.
- ATP + CDP <=> ADP + CTP in the cytosol. ATP:CDP phosphotransferase (EC 2.7.4.6), encoded by 1598_._340_._peg_._818.
- ATP + NH3 + UTP <=> ADP + Phosphate + CTP + 2 H+ in the cytosol. UTP:ammonia ligase(ADP-forming) (EC 6.3.4.2), encoded by 1598_._340_._peg_._845 or 1598_._340_._peg_._44.
- H2O + dCMP => Phosphate + Deoxycytidine in the cytosol. 2'-Deoxycytidine 5'-monophosphate phosphohydrolase (EC 3.1.3.-, 3.1.3.5), encoded by 1598_._340_._peg_._560.
- H2O + H+ + Deoxycytidine => NH3 + Deoxyuridine in the cytosol. Deoxycytidine aminohydrolase (EC 3.5.4.14, 3.5.4.5), encoded by 1598_._340_._peg_._2181 or 1598_._340_._peg_._236 or 1598_._340_._peg_._237.
- H2O + H+ + dCMP => NH3 + dUMP in the cytosol. dCMP aminohydrolase (EC 3.5.4.12), encoded by 1598_._340_._peg_._1781.
- PRPP + Orotate => PPi + H+ + Orotidylic acid in the cytosol. Orotidine-5'-phosphate:diphosphate phospho-alpha-D-ribosyl-transferase (EC 2.4.2.10), encoded by 1598_._340_._peg_._1010 or 1598_._340_._peg_._990.
- H+ + Orotidylic acid => CO2 + UMP in the cytosol. orotidine-5'-phosphate carboxy-lyase (UMP-forming) (EC 4.1.1.23), encoded by 1598_._340_._peg_._1011.
- H2O + S-Dihydroorotate <=> H+ + N-Carbamoyl-L-aspartate in the cytosol. (S)-Dihydroorotate amidohydrolase (EC 3.5.2.3), encoded by 1598_._340_._peg_._1013.
- H2O + CMP => Phosphate + Cytidine in the cytosol. Cytidine-5'-monophosphate phosphohydrolase (EC 3.1.3.5, 3.1.3.91), encoded by 1598_._340_._peg_._560.
- GTP + Cytidine <=> GDP + CMP + H+ in the cytosol. GTP:cytidine 5'-phosphotransferase (EC 2.7.1.-, 2.7.1.48), encoded by 1598_._340_._peg_._171.
- ATP + Cytidine <=> ADP + CMP + H+ in the cytosol. ATP:cytidine 5'-phosphotransferase (EC 2.7.1.-, 2.7.1.213, 2.7.1.48), encoded by 1598_._340_._peg_._171.
- UTP + Cytidine <=> UDP + CMP + H+ in the cytosol. UTP:cytidine 5'-phosphotransferase (EC 2.7.1.48), encoded by 1598_._340_._peg_._171.
- H2O + H+ + Cytidine => NH3 + Uridine in the cytosol. Cytidine aminohydrolase (EC 3.5.4.5), encoded by 1598_._340_._peg_._2181 or 1598_._340_._peg_._236 or 1598_._340_._peg_._237.
- H2O + H+ + 5-Methylcytosine => NH3 + Thymine in the cytosol. 5-Methylcytosine aminohydrolase (EC 3.5.4.1), encoded by 1598_._340_._peg_._873.
- H2O + 2 ATP + L-Glutamine + H2CO3 => 2 ADP + Phosphate + L-Glutamate + 2 H+ + Carbamoylphosphate in the cytosol. hydrogen-carbonate:L-glutamine amido-ligase (ADP-forming, carbamate-phosphorylating) (EC 6.3.5.5), encoded by 1598_._340_._peg_._1993 and 1598_._340_._peg_._1994.
- L-Aspartate + Carbamoylphosphate => Phosphate + H+ + N-Carbamoyl-L-aspartate in the cytosol. Carbamoyl-phosphate:L-aspartate carbamoyltransferase (EC 2.1.3.2), encoded by 1598_._340_._peg_._1014.
- ATP + UDP <=> ADP + UTP in the cytosol. ATP:UDP phosphotransferase (EC 2.7.4.6), encoded by 1598_._340_._peg_._818.
- H2O + ATP + L-Glutamine + UTP => ADP + Phosphate + L-Glutamate + CTP + 2 H+ in the cytosol. UTP:L-glutamine amido-ligase (ADP-forming) (EC 6.3.4.2), encoded by 1598_._340_._peg_._845 or 1598_._340_._peg_._44.